A KEGG organism pathway
Organism: Prochlorococcus marinus MIT 9313 (Prokaryotes > Bacteria > Cyanobacteriota > Prochlorococcus) (part 6 of 6)
Projected from a reference pathway through KEGG orthologs, so not all of it need apply to this organism.

Further reactions
Biotin <=> Biotinyl-5'-AMP. ATP + Biotin <=> Diphosphate + Biotinyl-5'-AMP (R01074, EC 6.3.4.15). Catalysed by BirA family transcriptional regulator, biotin operon repressor / biotin---[acetyl-CoA-carboxylase] ligase: PMT_1359.
Biotinyl-5'-AMP <=> Holo-[carboxylase]. Biotinyl-5'-AMP + Apo-[carboxylase] <=> AMP + Holo-[carboxylase] (R05145, EC 6.3.4.15). Catalysed by BirA family transcriptional regulator, biotin operon repressor / biotin---[acetyl-CoA-carboxylase] ligase: PMT_1359.
Urea <=> HCO3-. Urea + 2 H2O <=> HCO3- + 2 Ammonia (R13420, EC 3.5.1.5). Catalysed by urease subunit alpha: PMT_2236; urease subunit beta: PMT_2235; urease subunit gamma: PMT_2234.
HCO3- <=> CO2. HCO3- + H+ <=> CO2 + H2O (R10092, EC 4.2.1.1). Catalysed by carbonic anhydrase: PMT_1202.
Starch <=> Dextrin. Starch <=> Dextrin + Maltose (R02112, EC 3.2.1.133). Catalysed by cyclomaltodextrinase / maltogenic alpha-amylase / neopullulanase: PMT_0192.
Cyclomaltodextrin <=> Maltodextrin. Cyclomaltodextrin + H2O <=> Maltodextrin (R03122, EC 3.2.1.54). Catalysed by cyclomaltodextrinase / maltogenic alpha-amylase / neopullulanase: PMT_0192.
Maltodextrin <=> Maltose. Maltodextrin + H2O <=> Maltose (R11262, EC 3.2.1.133). Catalysed by cyclomaltodextrinase / maltogenic alpha-amylase / neopullulanase: PMT_0192.
Maltose <=> D-Glucose. Amylose + n D-Glucose <=> n Maltose (R05196, EC 2.4.1.25). Catalysed by 4-alpha-glucanotransferase: PMT_1071.
4a-Hydroxytetrahydrobiopterin <=> Dihydrobiopterin. 4a-Hydroxytetrahydrobiopterin <=> Dihydrobiopterin + H2O (R04734, EC 4.2.1.96). Catalysed by 4a-hydroxytetrahydrobiopterin dehydratase: PMT_1283.
Naringenin <=> Naringenin 7-O-beta-D-glucoside. Naringenin 7-O-beta-D-glucoside + H2O <=> Naringenin + beta-D-Glucose (R13081, EC 3.2.1.21). Catalysed by beta-glucosidase: PMT_1964.
(S)-4-Hydroxymandelonitrile <=> Dhurrin. Dhurrin + H2O <=> (S)-4-Hydroxymandelonitrile + beta-D-Glucose (R10035, EC 3.2.1.21). Catalysed by beta-glucosidase: PMT_1964.
N-Acylsphingosine <=> Glucosylceramide. Glucosylceramide + H2O <=> D-Glucose + N-Acylsphingosine (R01498, EC 3.2.1.45). Catalysed by non-lysosomal glucosylceramidase: PMT_0373.
Reduced FMN <=> Prenylated FMNH2. Dimethylallyl phosphate + Reduced FMN <=> Prenylated FMNH2 + Orthophosphate (R11225, EC 2.5.1.129). Catalysed by flavin prenyltransferase: PMT_0767.
5-Oxoproline <=> L-Glutamate. ATP + 5-Oxoproline + 2 H2O <=> ADP + Orthophosphate + L-Glutamate (R00251, EC 3.5.2.9). Catalysed by 5-oxoprolinase (ATP-hydrolysing): PMT_0308.
Propanoate <=> Propanoyl-CoA. ATP + Propanoate + CoA <=> AMP + Diphosphate + Propanoyl-CoA (R00925, EC 6.2.1.1). Catalysed by acetyl-CoA synthetase: PMT_0389.
myo-Inositol 4-phosphate <=> myo-Inositol. myo-Inositol 4-phosphate + H2O <=> myo-Inositol + Orthophosphate (R01186, EC 3.1.3.25). Catalysed by myo-inositol-1(or 4)-monophosphatase: PMT_0183, PMT_0699.
4-Aminobutyraldehyde <=> 4-Aminobutanoate. 4-Aminobutyraldehyde + NADP+ + H2O <=> 4-Aminobutanoate + NADPH + H+ (R01986, EC 1.2.1.3). Catalysed by aldehyde dehydrogenase (NAD+): PMT_0191.
4-Aminobutyraldehyde <=> 4-Aminobutanoate. 4-Aminobutyraldehyde + NAD+ + H2O <=> 4-Aminobutanoate + NADH + H+ (R02549, EC 1.2.1.3). Catalysed by aldehyde dehydrogenase (NAD+): PMT_0191.
Creatinine <=> Creatine. Creatinine + H2O <=> Creatine (R01884, EC 3.5.2.10). Catalysed by creatinine amidohydrolase: PMT_1232, PMT_1814.
Creatinine <=> N-Methylhydantoin. Creatinine + H2O <=> N-Methylhydantoin + Ammonia (R02922, EC 3.5.4.21). Catalysed by cytosine/creatinine deaminase: PMT_0326.
3'-Phosphoadenylyl sulfate <=> Adenylyl sulfate. 3'-Phosphoadenylyl sulfate + H2O <=> Adenylyl sulfate + Orthophosphate (R00508, EC 3.1.3.7). Catalysed by 3'(2'), 5'-bisphosphate nucleotidase: PMT_1378.
sn-Glycerol 3-phosphate <=> 1-Acyl-sn-glycerol 3-phosphate. Acyl phosphate + sn-Glycerol 3-phosphate <=> 1-Acyl-sn-glycerol 3-phosphate + Orthophosphate (R12241, EC 2.3.1.275). Catalysed by acyl phosphate:glycerol-3-phosphate acyltransferase: PMT_1401.
1,2-Diacyl-sn-glycerol <=> Phosphatidate. ATP + 1,2-Diacyl-sn-glycerol <=> ADP + Phosphatidate (R02240, EC 2.7.1.107). Catalysed by diacylglycerol kinase (ATP): PMT_2066.
1,2-Diacyl-sn-glycerol <=> 3-D-Glucosyl-1,2-diacylglycerol. UDP-glucose + 1,2-Diacyl-sn-glycerol <=> UDP + 3-D-Glucosyl-1,2-diacylglycerol (R02689, EC 2.4.1.336). Catalysed by 1,2-diacylglycerol 3-beta-glucosyltransferase: PMT_0058.
3-D-Glucosyl-1,2-diacylglycerol <=> 1,2-Diacyl-3-beta-D-galactosyl-sn-glycerol (R11080, EC 5.1.3.34). Catalysed by monoglucosyldiacylglycerol epimerase: PMT_1304.
N-Acetyl-D-glucosamine 6-phosphate <=> D-Glucosamine 6-phosphate. N-Acetyl-D-glucosamine 6-phosphate + H2O <=> D-Glucosamine 6-phosphate + Acetate (R02059, EC 3.5.1.25). Catalysed by N-acetylglucosamine-6-phosphate deacetylase: PMT_2039.
N-Acetyl-D-glucosamine 6-phosphate <=> N-Acetyl-D-mannosamine 6-phosphate (R02087, EC 5.1.3.9). Catalysed by N-acylglucosamine-6-phosphate 2-epimerase: PMT_1335.
N-Acetyl-D-glucosamine 6-phosphate <=> N-Acetylmuramic acid 6-phosphate. (R)-Lactate + N-Acetyl-D-glucosamine 6-phosphate <=> N-Acetylmuramic acid 6-phosphate + H2O (R08555, EC 4.2.1.126). Catalysed by N-acetylmuramic acid 6-phosphate etherase: PMT_0706.
3-(Methylthio)propanoate <=> 1,2-Dihydroxy-5-(methylthio)pent-1-en-3-one. 1,2-Dihydroxy-5-(methylthio)pent-1-en-3-one + Oxygen <=> 3-(Methylthio)propanoate + Formate + CO (R07363, EC 1.13.11.53). Catalysed by 1,2-dihydroxy-3-keto-5-methylthiopentene dioxygenase: PMT_0197.
CDP-diacylglycerol <=> Phosphatidylglycerophosphate. CDP-diacylglycerol + sn-Glycerol 3-phosphate <=> CMP + Phosphatidylglycerophosphate (R01801, EC 2.7.8.5). Catalysed by CDP-diacylglycerol---glycerol-3-phosphate 3-phosphatidyltransferase: PMT_0518.
Phosphatidylglycerophosphate <=> Phosphatidylglycerol. Phosphatidylglycerophosphate + H2O <=> Phosphatidylglycerol + Orthophosphate (R02029, EC 3.1.3.27). Catalysed by phosphatidylglycerophosphatase: PMT_0528.
D-Glucose 6-phosphate <=> D-Glucose. ATP + D-Glucose <=> ADP + D-Glucose 6-phosphate (R00299, EC 2.7.1.2). Catalysed by glucokinase: PMT_0425; glucokinase: PMT_0437.
D-Glucose 6-phosphate <=> D-Fructose 6-phosphate (R00771, EC 5.3.1.9). Catalysed by glucose-6-phosphate isomerase: PMT_0714.
Cys-Gly <=> Glycine + L-Cysteine. Cys-Gly + H2O <=> L-Cysteine + Glycine (R00899, EC 3.4.11.1, 3.4.11.2). Catalysed by leucyl aminopeptidase: PMT_1407; aminopeptidase N: PMT_1052.
Glutathione <=> R-S-Glutathione. RX + Glutathione <=> Halide + R-S-Glutathione (R03522, EC 2.5.1.18). Catalysed by glutathione S-transferase: PMT_0471, PMT_1025, PMT_1961, PMT_2104.
R-S-Cysteinylglycine <=> S-Substituted L-cysteine. R-S-Cysteinylglycine + H2O <=> S-Substituted L-cysteine + Glycine (R04951, EC 3.4.11.1, 3.4.11.2). Catalysed by leucyl aminopeptidase: PMT_1407; aminopeptidase N: PMT_1052.
Glutathione disulfide <=> Glutathione. 2 Glutathione + NADP+ <=> Glutathione disulfide + NADPH + H+ (R00115, EC 1.8.1.7). Catalysed by glutathione reductase (NADPH): PMT_0470.
Glutathione disulfide <=> Glutathione. Hydrogen peroxide + 2 Glutathione <=> Glutathione disulfide + 2 H2O (R00274, EC 1.11.1.9). Catalysed by glutathione peroxidase: PMT_0125.
4-Hydroxy-2-oxoglutarate <=> Glyoxylate. 4-Hydroxy-2-oxoglutarate <=> Pyruvate + Glyoxylate (R00470, EC 4.1.3.42). Catalysed by 2-dehydro-3-deoxyphosphogluconate aldolase / (4S)-4-hydroxy-2-oxoglutarate aldolase: PMT_1797.
L-Asparagine <=> L-Aspartate. L-Asparagine + H2O <=> L-Aspartate + Ammonia (R00485, EC 3.5.1.1). Catalysed by L-asparaginase: PMT_0825.
ITP <=> IMP. ITP + H2O <=> IMP + Diphosphate (R00720, EC 3.6.1.66). Catalysed by XTP/dITP diphosphohydrolase: PMT_1872.
ITP <=> IDP. ATP + IDP <=> ADP + ITP (R00722, EC 2.7.4.6). Catalysed by nucleoside-diphosphate kinase: PMT_2148.
Sucrose 6'-phosphate <=> UDP-glucose. UDP-glucose + D-Fructose 6-phosphate <=> UDP + Sucrose 6'-phosphate (R00766, EC 2.4.1.14). Catalysed by sucrose-phosphate synthase: PMT_2268.
Dolichyl phosphate D-mannose <=> GDP-mannose + Dolichyl phosphate. GDP-mannose + Dolichyl phosphate <=> GDP + Dolichyl phosphate D-mannose (R01009, EC 2.4.1.83). Catalysed by dolichol-phosphate mannosyltransferase: PMT_1959.
D-Ribose <=> D-Ribose 5-phosphate. ATP + D-Ribose <=> ADP + D-Ribose 5-phosphate (R01051, EC 2.7.1.15). Catalysed by ribokinase: PMT_0910.
ADP-ribose <=> D-Ribose 5-phosphate. ADP-ribose + H2O <=> AMP + D-Ribose 5-phosphate (R01054, EC 3.6.1.13, 3.6.1.-). Catalysed by ADP-ribose diphosphatase: PMT_1885.
O-Acetyl-L-homoserine <=> L-Homocysteine. O-Acetyl-L-homoserine + Hydrogen sulfide <=> L-Homocysteine + Acetate (R01287, EC 2.5.1.49). Catalysed by O-acetylhomoserine (thiol)-lyase: PMT_0875.
Acyl-[acyl-carrier protein] <=> trans-2,3-Dehydroacyl-[acyl-carrier protein]. Acyl-[acyl-carrier protein] + NADP+ <=> trans-2,3-Dehydroacyl-[acyl-carrier protein] + NADPH + H+ (R01404, EC 1.3.1.10). Catalysed by enoyl-[acyl-carrier protein] reductase I: PMT_1881.
5-Methylcytosine <=> Thymine. 5-Methylcytosine + H2O <=> Thymine + Ammonia (R01411, EC 3.5.4.1). Catalysed by cytosine/creatinine deaminase: PMT_0326.
Cob(I)alamin <=> Cobamide coenzyme. ATP + Cob(I)alamin <=> Triphosphate + Cobamide coenzyme (R01492, EC 2.5.1.17). Catalysed by cob(I)alamin adenosyltransferase: PMT_1829; cob(I)alamin adenosyltransferase: PMT_1243, PMT_1718.
Deoxycytidine <=> dCMP. dCMP + H2O <=> Deoxycytidine + Orthophosphate (R01664, EC 3.1.3.5). Catalysed by 5'/3'-nucleotidase: PMT_0366.
Pyridoxal <=> Pyridoxamine. Pyridoxamine + H2O + Oxygen <=> Pyridoxal + Ammonia + Hydrogen peroxide (R01710, EC 1.4.3.5). Catalysed by pyridoxamine 5'-phosphate oxidase: PMT_2199.
Pyridoxal <=> Pyridoxine. Pyridoxine + Oxygen <=> Pyridoxal + Hydrogen peroxide (R01711, EC 1.4.3.5). Catalysed by pyridoxamine 5'-phosphate oxidase: PMT_2199.
(R)-S-Lactoylglutathione <=> (R)-Lactate. (R)-S-Lactoylglutathione + H2O <=> Glutathione + (R)-Lactate (R01736, EC 3.1.2.6). Catalysed by hydroxyacylglutathione hydrolase: PMT_1194.
O-Acetyl-L-homoserine <=> L-Homoserine. Acetyl-CoA + L-Homoserine <=> CoA + O-Acetyl-L-homoserine (R01776, EC 2.3.1.31). Catalysed by homoserine O-succinyltransferase/O-acetyltransferase: PMT_0876.
O-Acetyl-L-homoserine <=> L-Homocysteine. O-Acetyl-L-homoserine + Thiosulfate + Thioredoxin + H+ <=> L-Homocysteine + Sulfite + Thioredoxin disulfide + Acetate (R02026). Catalysed by cystathionine gamma-synthase: PMT_0225; O-acetylhomoserine (thiol)-lyase: PMT_0875.
Imidazole-4-acetaldehyde <=> Imidazole-4-acetate. Imidazole-4-acetaldehyde + NAD+ + H2O <=> Imidazole-4-acetate + NADH + H+ (R04065, EC 1.2.1.3). Catalysed by aldehyde dehydrogenase (NAD+): PMT_0191.
Nicotinamide-beta-riboside <=> Nicotinamide D-ribonucleotide. Nicotinamide D-ribonucleotide + H2O <=> Nicotinamide-beta-riboside + Orthophosphate (R02323, EC 3.1.3.5). Catalysed by 5'/3'-nucleotidase: PMT_0366.
Nicotinamide D-ribonucleotide <=> NAD+. ATP + Nicotinamide D-ribonucleotide <=> Diphosphate + NAD+ (R00137, EC 2.7.7.18). Catalysed by nicotinate-nucleotide adenylyltransferase: PMT_1460.
Deoxyuridine <=> dUMP. dUMP + H2O <=> Deoxyuridine + Orthophosphate (R02102, EC 3.1.3.5). Catalysed by 5'/3'-nucleotidase: PMT_0366.
(R)-S-Lactoylglutathione <=> Methylglyoxal. (R)-S-Lactoylglutathione <=> Glutathione + Methylglyoxal (R02530, EC 4.4.1.5). Catalysed by lactoylglutathione lyase: lactoylglutathione lyase (PMT_2084).
beta-D-Fructose 6-phosphate <=> alpha-D-Glucose 6-phosphate. alpha-D-Glucose 6-phosphate <=> beta-D-Fructose 6-phosphate (R02740, EC 5.3.1.9). Catalysed by glucose-6-phosphate isomerase: PMT_0714.
2-Deoxy-D-ribose 5-phosphate <=> D-Glyceraldehyde 3-phosphate. 2-Deoxy-D-ribose 5-phosphate <=> D-Glyceraldehyde 3-phosphate + Acetaldehyde (R01066, EC 4.1.2.4). Catalysed by deoxyribose-phosphate aldolase: PMT_0212.
2-Deoxy-D-ribose 5-phosphate <=> Deoxyribose. 2-Deoxy-D-ribose 5-phosphate + ADP <=> Deoxyribose + ATP (R02750, EC 2.7.1.15). Catalysed by ribokinase: PMT_0910.
3-Oxoacyl-[acyl-carrier protein] <=> (3R)-3-Hydroxyacyl-[acyl-carrier protein]. (3R)-3-Hydroxyacyl-[acyl-carrier protein] + NADP+ <=> 3-Oxoacyl-[acyl-carrier protein] + NADPH + H+ (R02767, EC 1.1.1.100). Catalysed by 3-oxoacyl-[acyl-carrier protein] reductase: PMT_1333.
(3R)-3-Hydroxyacyl-[acyl-carrier protein] <=> trans-2,3-Dehydroacyl-[acyl-carrier protein]. (3R)-3-Hydroxyacyl-[acyl-carrier protein] <=> trans-2,3-Dehydroacyl-[acyl-carrier protein] + H2O (R10208, EC 4.2.1.59). Catalysed by 3-hydroxyacyl-[acyl-carrier-protein] dehydratase: PMT_1411.
UDP-N-acetylmuramoyl-L-alanine <=> UDP-N-acetylmuramoyl-L-alanyl-D-glutamate. ATP + UDP-N-acetylmuramoyl-L-alanine + D-Glutamate <=> ADP + Orthophosphate + UDP-N-acetylmuramoyl-L-alanyl-D-glutamate (R02783, EC 6.3.2.9). Catalysed by UDP-N-acetylmuramoylalanine--D-glutamate ligase: PMT_1434.
UDP-N-acetylmuramoyl-L-alanyl-gamma-D-glutamyl-L-lysine <=> UDPMurNAc(oyl-L-Ala-D-gamma-Glu-L-Lys-D-Ala-D-Ala). ATP + UDP-N-acetylmuramoyl-L-alanyl-gamma-D-glutamyl-L-lysine + D-Alanyl-D-alanine <=> ADP + Orthophosphate + UDPMurNAc(oyl-L-Ala-D-gamma-Glu-L-Lys-D-Ala-D-Ala) (R04573, EC 6.3.2.10). Catalysed by UDP-N-acetylmuramoyl-tripeptide--D-alanyl-D-alanine ligase: PMT_0401.
UDPMurNAc(oyl-L-Ala-D-gamma-Glu-L-Lys-D-Ala-D-Ala) <=> MurAc(oyl-L-Ala-D-gamma-Glu-L-Lys-D-Ala-D-Ala)-diphospho-undecaprenol. UDPMurNAc(oyl-L-Ala-D-gamma-Glu-L-Lys-D-Ala-D-Ala) + di-trans,poly-cis-Undecaprenyl phosphate <=> UMP + MurAc(oyl-L-Ala-D-gamma-Glu-L-Lys-D-Ala-D-Ala)-diphospho-undecaprenol (R05629, EC 2.7.8.13). Catalysed by phospho-N-acetylmuramoyl-pentapeptide-transferase: PMT_2264.
MurAc(oyl-L-Ala-D-gamma-Glu-L-Lys-D-Ala-D-Ala)-diphospho-undecaprenol <=> Undecaprenyl-diphospho-N-acetylmuramoyl-(N-acetylglucosamine)-L-alanyl-gamma-D-glutamyl-L-lysyl-D-alanyl-D-alanine. MurAc(oyl-L-Ala-D-gamma-Glu-L-Lys-D-Ala-D-Ala)-diphospho-undecaprenol + UDP-N-acetyl-alpha-D-glucosamine <=> Undecaprenyl-diphospho-N-acetylmuramoyl-(N-acetylglucosamine)-L-alanyl-gamma-D-glutamyl-L-lysyl-D-alanyl-D-alanine + UDP (R05662, EC 2.4.1.227). Catalysed by UDP-N-acetylglucosamine--N-acetylmuramyl-(pentapeptide) pyrophosphoryl-undecaprenol N-acetylglucosamine transferase: PMT_2101.
XTP <=> Xanthosine 5'-phosphate. XTP + H2O <=> Xanthosine 5'-phosphate + Diphosphate (R02720, EC 3.6.1.66). Catalysed by XTP/dITP diphosphohydrolase: PMT_1872.
Pantetheine <=> Pantetheine 4'-phosphate. ATP + Pantetheine <=> ADP + Pantetheine 4'-phosphate (R02971, EC 2.7.1.33). Catalysed by type III pantothenate kinase: PMT_1623.
N-Formyl-L-aspartate <=> L-Aspartate. N-Formyl-L-aspartate + H2O <=> Formate + L-Aspartate (R00526, EC 3.5.1.15). Catalysed by aspartoacylase: PMT_1537.
UDP-N-acetylmuramoyl-L-alanine <=> UDP-N-acetylmuramate. ATP + UDP-N-acetylmuramate + L-Alanine <=> ADP + Orthophosphate + UDP-N-acetylmuramoyl-L-alanine (R03193, EC 6.3.2.8). Catalysed by UDP-N-acetylmuramate--alanine ligase: PMT_0027.
O-Acetyl-L-homoserine <=> L-Cystathionine. O-Acetyl-L-homoserine + L-Cysteine <=> L-Cystathionine + Acetate (R03217, EC 2.5.1.48). Catalysed by cystathionine gamma-synthase: PMT_0225.
4-Trimethylammoniobutanal <=> 4-Trimethylammoniobutanoate. 4-Trimethylammoniobutanal + NAD+ + H2O <=> 4-Trimethylammoniobutanoate + NADH + H+ (R03283, EC 1.2.1.3). Catalysed by aldehyde dehydrogenase (NAD+): PMT_0191.
3'-AMP <=> Adenosine. 3'-AMP + H2O <=> Adenosine + Orthophosphate (R01562, EC 3.1.3.6). Catalysed by 5'/3'-nucleotidase: PMT_0366.
3'-UMP <=> Uridine. 3'-UMP + H2O <=> Uridine + Orthophosphate (R01877, EC 3.1.3.6). Catalysed by 5'/3'-nucleotidase: PMT_0366.
Carbamate <=> Carbamoyl phosphate. ATP + Carbamate <=> ADP + Carbamoyl phosphate (R01395, EC 6.3.5.5). Catalysed by carbamoyl-phosphate synthase large subunit: PMT_0822; carbamoyl-phosphate synthase small subunit: PMT_0653.
L-Selenocysteine <=> L-Alanine + Hydrogen selenide. L-Selenocysteine + Reduced acceptor <=> Hydrogen selenide + L-Alanine + Acceptor (R03599, EC 4.4.1.16). Catalysed by cysteine desulfurase / selenocysteine lyase: PMT_1603.
Hydrogen selenide <=> Selenophosphoric acid. ATP + Hydrogen selenide + H2O <=> AMP + Selenophosphoric acid + Orthophosphate (R03595, EC 2.7.9.3). Catalysed by selenide, water dikinase: PMT_1909.
Glutaminyl-tRNA <=> L-Glutamyl-tRNA(Gln). Glutaminyl-tRNA + L-Glutamate + Orthophosphate + ADP <=> L-Glutamyl-tRNA(Gln) + L-Glutamine + ATP + H2O (R03905, EC 6.3.5.7). Catalysed by aspartyl-tRNA(Asn)/glutamyl-tRNA(Gln) amidotransferase subunit A: PMT_0648; aspartyl-tRNA(Asn)/glutamyl-tRNA(Gln) amidotransferase subunit B: PMT_2139; aspartyl-tRNA(Asn)/glutamyl-tRNA(Gln) amidotransferase subunit C: PMT_1815.
3'-CMP <=> Cytidine. 3'-CMP + H2O <=> Cytidine + Orthophosphate (R02370, EC 3.1.3.6). Catalysed by 5'/3'-nucleotidase: PMT_0366.
5-Hydroxyindoleacetaldehyde <=> 5-Hydroxyindoleacetate. 5-Hydroxyindoleacetaldehyde + NAD+ + H2O <=> 5-Hydroxyindoleacetate + H+ + NADH (R04903, EC 1.2.1.3). Catalysed by aldehyde dehydrogenase (NAD+): PMT_0191.
Se-Methyl-L-selenocysteine <=> Methaneselenol. Se-Methyl-L-selenocysteine + H2O <=> Pyruvate + Ammonia + Methaneselenol (R09366, EC 4.4.1.1). Catalysed by cystathionine gamma-lyase: PMT_0226.
L-Selenocysteine <=> L-Selenocystathionine. O-Phosphorylhomoserine + L-Selenocysteine <=> L-Selenocystathionine + Orthophosphate (R04944, EC 2.5.1.48). Catalysed by cystathionine gamma-synthase: PMT_0225.
Selenohomocysteine <=> L-Selenomethionine. Selenohomocysteine + 5-Methyltetrahydropteroyltri-L-glutamate <=> L-Selenomethionine + Tetrahydropteroyltri-L-glutamate (R09365, EC 2.1.1.13). Catalysed by 5-methyltetrahydrofolate--homocysteine methyltransferase: PMT_0729.
L-Selenomethionine <=> Methaneselenol. L-Selenomethionine + H2O <=> Methaneselenol + Ammonia + 2-Oxobutanoate (R04770, EC 4.4.1.1). Catalysed by cystathionine gamma-lyase: PMT_0226.
L-Selenomethionine <=> Selenomethionyl-tRNA(Met). ATP + L-Selenomethionine + tRNA(Met) <=> AMP + Diphosphate + Selenomethionyl-tRNA(Met) (R04773, EC 6.1.1.10). Catalysed by methionyl-tRNA synthetase: PMT_0743.
L-Selenocysteine <=> L-Selenocystathionine. O-Succinyl-L-homoserine + L-Selenocysteine <=> L-Selenocystathionine + Succinate (R04946, EC 2.5.1.48). Catalysed by cystathionine gamma-synthase: PMT_0225.
Guanosine 3'-phosphate <=> Guanosine. Guanosine 3'-phosphate + H2O <=> Guanosine + Orthophosphate (R02148, EC 3.1.3.6). Catalysed by 5'/3'-nucleotidase: PMT_0366.
trans-3-Chloroacrylic acid <=> trans-3-Chloroallyl aldehyde. trans-3-Chloroallyl aldehyde + H2O <=> trans-3-Chloroacrylic acid + 2 H+ (R05237, EC 1.2.1.3). Catalysed by aldehyde dehydrogenase (NAD+): PMT_0191.
cis-3-Chloroacrylic acid <=> cis-3-Chloroallyl aldehyde. cis-3-Chloroallyl aldehyde + H2O <=> cis-3-Chloroacrylic acid + 2 H+ (R05238, EC 1.2.1.3). Catalysed by aldehyde dehydrogenase (NAD+): PMT_0191.
Chloroacetic acid <=> Chloroacetaldehyde. Chloroacetaldehyde + NAD+ + H2O <=> Chloroacetic acid + NADH + H+ (R05286, EC 1.2.1.3). Catalysed by aldehyde dehydrogenase (NAD+): PMT_0191.
cis-2-Chloro-4-carboxymethylenebut-2-en-1,4-olide <=> 2-Chloromaleylacetate. cis-2-Chloro-4-carboxymethylenebut-2-en-1,4-olide + H2O <=> 2-Chloromaleylacetate (R05511, EC 3.1.1.45). Catalysed by carboxymethylenebutenolidase: PMT_1031.
Cobalt-precorrin 3 <=> Cobalt-precorrin 4. Cobalt-precorrin 3 + S-Adenosyl-L-methionine <=> Cobalt-precorrin 4 + S-Adenosyl-L-homocysteine (R05809, EC 2.1.1.131). Catalysed by cobalt-precorrin 5A hydrolase / cobalt-factor III methyltransferase / precorrin-3B C17-methyltransferase: PMT_1772.
(R)-Lipoate <=> Lipoyl-AMP. ATP + (R)-Lipoate <=> Diphosphate + Lipoyl-AMP (R07770, EC 6.3.1.20). Catalysed by lipoate---protein ligase: PMT_1224.
4-Fluoromuconolactone <=> 2-Maleylacetate. 4-Fluoromuconolactone + H2O <=> 2-Maleylacetate + Hydrofluoric acid (R08121, EC 3.1.1.45). Catalysed by carboxymethylenebutenolidase: PMT_1031.
Chlorophyll b <=> Chlorophyllide b. Chlorophyllide b + Phytyl diphosphate <=> Chlorophyll b + Diphosphate (R09067, EC 2.5.1.62). Catalysed by chlorophyll/bacteriochlorophyll a synthase: PMT_0272.
Linamarin <=> Acetone cyanohydrin. Linamarin + H2O <=> Acetone cyanohydrin + beta-D-Glucose (R10040, EC 3.2.1.21). Catalysed by beta-glucosidase: PMT_1964.
(S)-2-Aminobutanoate <=> 2-Oxobutanoate. (S)-2-Aminobutanoate + 2-Oxoglutarate <=> 2-Oxobutanoate + L-Glutamate (R10991, EC 2.6.1.42). Catalysed by branched-chain amino acid aminotransferase: PMT_0728.
gamma-L-Glutamyl-L-2-aminobutyrate <=> Ophthalmate. ATP + gamma-L-Glutamyl-L-2-aminobutyrate + Glycine <=> ADP + Orthophosphate + Ophthalmate (R10994, EC 6.3.2.3). Catalysed by glutathione synthase: PMT_2061.
(R)-Lipoate <=> Enzyme N6-(lipoyl)lysine. ATP + (R)-Lipoate + [Lipoyl-carrier protein]-L-lysine <=> Protein N6-(lipoyl)lysine + AMP + Diphosphate (R11143, EC 6.3.1.20). Catalysed by lipoate---protein ligase: PMT_1224.
Acyl-[acyl-carrier protein] <=> Acyl phosphate. Acyl-[acyl-carrier protein] + Orthophosphate <=> Acyl phosphate + Acyl-carrier protein (R12240, EC 2.3.1.274). Catalysed by phosphate acyltransferase: PMT_1995.
(R)-Lipoate <=> Lipoylprotein. ATP + (R)-Lipoate + Glycine cleavage system H <=> Lipoylprotein + AMP + Diphosphate (R12433, EC 6.3.1.20). Catalysed by lipoate---protein ligase: PMT_1224.
Dihydrolipoate <=> Dihydrolipoyl-AMP. ATP + Dihydrolipoate <=> Dihydrolipoyl-AMP + Diphosphate (R12434). Catalysed by lipoate---protein ligase: PMT_1224.
Daidzin <=> Daidzein. Daidzin + H2O <=> Daidzein + beta-D-Glucose (R13051, EC 3.2.1.21). Catalysed by beta-glucosidase: PMT_1964.
Acyl-[acyl-carrier protein] + Malonyl-[acyl-carrier protein] <=> 3-Oxoacyl-[acyl-carrier protein] + CO2 + Acyl-carrier protein (R02768, EC 2.3.1.179). Catalysed by 3-oxoacyl-[acyl-carrier-protein] synthase II: PMT_1956.

Other genes on the map
PMT_1472: ATP synthase [K02108]
PMT_0884: Hypothetical protein [K02109]
PMT_1469: ATP synthase B/B' CF(0) [K02109]
PMT_1470: ATP synthase B/B' CF(0) [K02109]
PMT_1471: ATP synthase [K02110]
PMT_1467: ATP synthase alpha subunit, central region [K02111; EC 7.1.2.2, 7.2.2.1]
PMT_1451: ATP synthase beta subunit, central region [K02112; EC 7.1.2.2, 7.2.2.1]
PMT_1468: ATP synthase, delta (OSCP) subunit [K02113]
PMT_1452: ATP synthase, Epsilon subunit [K02114]
PMT_1466: ATP synthase gamma subunit [K02115]
PMT_1342: Cytochrome c oxidase, subunit I [K02274; EC 7.1.1.9]
PMT_1341: putative cytochrome c oxidase, subunit II [K02275; EC 7.1.1.9]
PMT_1343: Cytochrome c oxidase, subunit III [K02276; EC 7.1.1.9]
PMT_1424: unknown [K02564; EC 3.5.99.6]
PMT_1323: Cytochrome f [K02634]
PMT_1649: Cytochrome b6 [K02635]
PMT_1648: PetD (subunit IV of the Cytochrome b6f complex) [K02637]
PMT_0447: Plastocyanin [K02638]
PMT_1429: 2Fe-2S Ferredoxin:Ferredoxin [K02639]
PMT_2195: ferredoxin, PetF like protein [K02639]
PMT_1130: Cytochrome b6/f complex, subunit V [K02640]
PMT_1101: ferredoxin-NADP oxidoreductase [K02641; EC 1.18.1.2]
PMT_2636: cytochrome b6-F complex subunit VII [K02643]
PMT_1710: Photosystem I protein PsaD [K02692]
PMT_0187: Photosystem I PsaE protein (subunit IV) [K02693]
PMT_1316: Photosystem I PsaF protein (subunit III) [K02694]
PMT_1767: photosystem I subunit VIII (PsaI) [K02696]
PMT_1317: photosystem I reaction centre subunit IX (PsaJ) [K02697]
PMT_0687: Photosystem I PsaK protein (subunit X) [K02698]
PMT_1768: Photosystem I PsaL protein (subunit XI) [K02699]
PMT_1220: possible photosystem I reaction centre subunit XII (PsaM) [K02700]
PMT_1665: Photosystem II PsbB protein (CP47) [K02704]
PMT_1180: Photosystem II PsbC protein (CP43) [K02705]
PMT_1896: Cytochrome b559 alpha-subunit [K02707]
PMT_1897: Cytochrome b559 beta-subunit [K02708]
PMT_1837: photosystem II 10 kDa phosphoprotein (PsbH) [K02709]
PMT_1840: photosystem II reaction center I protein (PsbI) [K02710]
PMT_1899: photosytem II PsbJ protein [K02711]
PMT_1863: Photosystem II protein PsbK [K02712]
PMT_1898: photosystem II PsbL protein [K02713]
PMT_1663: possible Photosystem II reaction center M protein (PsbM) [K02714]
PMT_1800: Photosystem II manganese-stabilizing protein [K02716]
PMT_1078: PsbP [K02717]
PMT_1666: Photosystem II reaction centre T protein [K02718]
PMT_0178: putative Photosystem II PsbU protein [K02719]
PMT_1427: Cytochrome c-550 [K02720]
PMT_1590: photosystem II PsbX protein [K02722]
PMT_1048: possible Photosystem II reaction center Y protein (PsbY) [K02723]
PMT_0080: possible Photosystem II reaction center Z protein (PsbZ) [K02724]
PMT_1249: putative peptidoglycan synthetase (pbp transpeptidase domain) [K03587; EC 3.4.16.4]
PMT_0673: PetN protein [K03689]
PMT_1806: NADH dehydrogenase [K03885; EC 1.6.5.9]
PMT_0271: putative penicillin binding protein [K05366; EC 2.4.99.28, 3.4.16.4]
PMT_1682: Phycobilisome protein (phycoerythrin, alpha-subunit) [K05376]
PMT_1683: Phycobilisome protein (phycoerythrin beta-subunit) [K05377]
PMT_1677: CpeS homolog, phycoerythrin linker-proteins region [K05382]
PMT_1678: CpeT protein homolog [K05383]
PMT_1680: conserved hypothetical protein [K05384]
PMT_1679: putative bilin biosynthesis protein CpeY [K05385]
PMT_1681: putative bilin biosynthesis protein cpeZ [K05386]
PMT_0048: Putative penicillin-binding protein [K05515; EC 3.4.16.4]
PMT_0720: putative D-Ala-D-Ala carboxypeptidase 3 (S13) family [K07259; EC 3.4.16.4, 3.4.21.-]
PMT_0576: putative carboxypeptidase [K07260; EC 3.4.17.14]
PMT_1260: possible Photosystem II reaction center Psb27 protein [K08902]
PMT_0604: possible Photosystem II reaction center Psb28 protein [K08903]
PMT_0462: Cytochrome c, class IC:Cytochrome c, class I [K08906]
PMT_0509: Cytochrome c, class IC:Cytochrome c, class I [K08906]

The pathway described above: Metabolic pathways - Prochlorococcus marinus MIT 9313
KEGG pathway pmt01100

Modules complete in this genome
Lysine biosynthesis, DAP aminotransferase pathway, aspartate => lysine (M00527)
Valine/isoleucine biosynthesis, pyruvate => valine / 2-oxobutanoate => isoleucine (M00019)
Cysteine biosynthesis, serine => cysteine (M00021)
Ornithine biosynthesis, glutamate => ornithine (M00028)
De novo purine biosynthesis, PRPP + glutamine => IMP (M00048)
Adenine ribonucleotide biosynthesis, IMP => ADP,ATP (M00049)
Guanine ribonucleotide biosynthesis, IMP => GDP,GTP (M00050)
Pyrimidine ribonucleotide biosynthesis, UMP => UDP/UTP,CDP/CTP (M00052)
beta-Oxidation, acyl-CoA synthesis (M00086)
Polyamine biosynthesis, arginine => agmatine => putrescine => spermidine (M00133)
CMP-KDO biosynthesis, ribulose-5P => CMP-KDO (M00063)
NAD(P)H:quinone oxidoreductase, chloroplasts and cyanobacteria (M00145)
Citrate cycle, first carbon oxidation, oxaloacetate => 2-oxoglutarate (M00010)
Glycolysis, core module involving three-carbon compounds (M00002)
Pentose phosphate pathway (Pentose phosphate cycle) (M00004)
PRPP biosynthesis, ribose-5P => PRPP (M00005)
Pentose phosphate pathway, oxidative phase, glucose-6P => ribulose-5P (M00006)
NAD biosynthesis, aspartate => quinolinate => NAD (M00115)
Pentose phosphate pathway, non-oxidative phase, fructose-6P => ribose-5P (M00007)
Proline biosynthesis, glutamate => proline (M00015)
Threonine biosynthesis, aspartate => homoserine => threonine (M00018)
Coenzyme A biosynthesis, pantothenate => CoA (M00120)
Heme biosynthesis, plants and bacteria, glutamate => heme (M00121)
Biotin biosynthesis, pimeloyl-ACP/CoA => biotin (M00123)
Lycopene biosynthesis, geranylgeranyl-PP => lycopene (M00097)
Assimilatory sulfate reduction, sulfate => H2S (M00176)
Cytochrome c oxidase, prokaryotes (M00155)
UDP-Glc biosynthesis, Glc => UDP-Glc (M00549)
Glycine cleavage system (M00621)
Isoleucine biosynthesis, threonine => 2-oxobutanoate => isoleucine (M00570)
Pimeloyl-ACP biosynthesis, BioC-BioH pathway, malonyl-ACP => pimeloyl-ACP (M00572)
F-type ATPase, prokaryotes and chloroplasts (M00157)
Leucine biosynthesis, 2-oxoisovalerate => 2-oxoisocaproate (M00432)
Fatty acid biosynthesis, initiation (M00082)
Fatty acid biosynthesis, elongation (M00083)
Photosystem II (M00161)
Pyruvate oxidation, pyruvate => acetyl-CoA (M00307)
Photosystem I (M00163)
Reductive pentose phosphate cycle (Calvin cycle) (M00165)
Arginine biosynthesis, ornithine => arginine (M00844)
dTDP-L-Rha biosynthesis, Glc-1P => dTDP-L-Rha (M00793)
Glycogen biosynthesis, glucose-1P => glycogen/starch (M00854)
Lipoic acid biosynthesis, plants and bacteria, octanoyl-ACP => dihydrolipoyl-E2/H (M00881)
UDP-GlcNAc biosynthesis, prokaryotes, Fru-6P => UDP-GlcNAc (M00909)
UDP-MurNAc biosynthesis, Fru-6P => UDP-MurNAc (M00995)
PreQ1 biosynthesis, GTP => 7-Aminomethyl-7-deazaguanine (M00988)
UDP-GlcA/GalA biosynthesis, UDP-Glc => UDP-GlcA => UDP-GalA (M00999)
Sulfoquinovosyldiacylglycerol (SQDG) biosynthesis, glucose-1P => SQDG (M01048)
Zeaxanthin biosynthesis, lycopene => beta-carotene => zeaxanthin (M01045)

Related pathways
Glycolysis / Gluconeogenesis; Citrate cycle (TCA cycle); Pentose phosphate pathway; Pentose and glucuronate interconversions; Fructose and mannose metabolism; Galactose metabolism; Ascorbate and aldarate metabolism; Fatty acid biosynthesis; Fatty acid degradation; Ubiquinone and other terpenoid-quinone biosynthesis; Oxidative phosphorylation; Photosynthesis; Photosynthesis - antenna proteins; Arginine biosynthesis; Purine metabolism; Pyrimidine metabolism; Alanine, aspartate and glutamate metabolism; Glycine, serine and threonine metabolism; Monobactam biosynthesis; Cysteine and methionine metabolism; Valine, leucine and isoleucine degradation; Valine, leucine and isoleucine biosynthesis; Lysine biosynthesis; Lysine degradation; Arginine and proline metabolism; Carbapenem biosynthesis; Histidine metabolism; Tyrosine metabolism; Phenylalanine metabolism; Chlorocyclohexane and chlorobenzene degradation; Fluorobenzoate degradation; Tryptophan metabolism; Phenylalanine, tyrosine and tryptophan biosynthesis; Novobiocin biosynthesis; beta-Alanine metabolism; Taurine and hypotaurine metabolism; Selenocompound metabolism; Cyanoamino acid metabolism; D-Amino acid metabolism; Glutathione metabolism; Starch and sucrose metabolism; Other glycan degradation; Amino sugar and nucleotide sugar metabolism; Streptomycin biosynthesis; Polyketide sugar unit biosynthesis; Acarbose and validamycin biosynthesis; Lipopolysaccharide biosynthesis; Biosynthesis of various nucleotide sugars; O-Antigen repeat unit biosynthesis; Exopolysaccharide biosynthesis; Peptidoglycan biosynthesis; Teichoic acid biosynthesis; Glycerolipid metabolism; Inositol phosphate metabolism; Glycerophospholipid metabolism; Sulfoquinovose metabolism; Sphingolipid metabolism; Pyruvate metabolism; Toluene degradation; Chloroalkane and chloroalkene degradation; Aminobenzoate degradation; Glyoxylate and dicarboxylate metabolism; Propanoate metabolism; Styrene degradation; Butanoate metabolism; C5-Branched dibasic acid metabolism; One carbon pool by folate; Methane metabolism; Carbon fixation by Calvin cycle; Other carbon fixation pathways; Thiamine metabolism; Riboflavin metabolism; Vitamin B6 metabolism; Nicotinate and nicotinamide metabolism; Pantothenate and CoA biosynthesis; Biotin metabolism; Lipoic acid metabolism; Folate biosynthesis; Porphyrin metabolism; Terpenoid backbone biosynthesis; Carotenoid biosynthesis; Nitrogen metabolism; Sulfur metabolism; Degradation of flavonoids; Biosynthesis of various plant secondary metabolites
